# Microbial metabolism in diverse environments - Lactuca sativa (garden lettuce) (part 1 of 2)
KEGG pathway lsv01120
Organism: Lactuca sativa (garden lettuce) (Eukaryotes > Plants > Eudicots > Daisy family)
Projected from a reference pathway through KEGG orthologs, so not all of it need apply to this organism.
Class: Pathway map

Reductive pentose phosphate cycle (Calvin cycle) (module M00165, complete in this genome)
1. CO2 + D-Ribulose 1,5-bisphosphate <=> 3-Phospho-D-glycerate. D-Ribulose 1,5-bisphosphate + CO2 + H2O <=> 2 3-Phospho-D-glycerate (R00024, EC 4.1.1.39). Catalysed by ribulose-bisphosphate carboxylase large chain: 122196623, 122197162, 122197191, 122197377, 122197868, 128126402, 128126418, 128127050, 128128499, 128129244, 128132597, 128132601, 128133221, 128133325, 128133327, rbcL (3772894); ribulose-bisphosphate carboxylase small chain: 111900246, 111908248, 111908249, 111908250, 111908252, 111908253, 111913872, 111917913.
2. 3-Phospho-D-glycerate <=> 3-Phospho-D-glyceroyl phosphate. ATP + 3-Phospho-D-glycerate <=> ADP + 3-Phospho-D-glyceroyl phosphate (R01512, EC 2.7.2.3). Catalysed by phosphoglycerate kinase: 111884980, 111897065, 111916370.
3. 3-Phospho-D-glyceroyl phosphate <=> D-Glyceraldehyde 3-phosphate. D-Glyceraldehyde 3-phosphate + Orthophosphate + NAD+ <=> 3-Phospho-D-glyceroyl phosphate + NADH + H+ (R01061, EC 1.2.1.12). Catalysed by glyceraldehyde 3-phosphate dehydrogenase (phosphorylating): LOC111878875 (111878875), LOC111881560 (111881560), LOC111884967 (111884967), LOC111884969 (111884969), LOC111893231 (111893231), LOC111918310 (111918310), LOC111921666 (111921666). Alternatively: D-Glyceraldehyde 3-phosphate + Orthophosphate + NADP+ <=> 3-Phospho-D-glyceroyl phosphate + NADPH + H+ (R01063, EC 1.2.1.13). Catalysed by glyceraldehyde-3-phosphate dehydrogenase (NADP+) (phosphorylating): 111886224, GAPB (111921246).
4. D-Glyceraldehyde 3-phosphate <=> Glycerone phosphate (R01015, EC 5.3.1.1). Catalysed by triosephosphate isomerase (TIM): 111875957, LOC111877527 (111877527), LOC111878528 (111878528), TIM (111879203), 111884895, 111887175, LOC111889525 (111889525), LOC111895820 (111895820), LOC111899578 (111899578), LOC111905421 (111905421), LOC111914237 (111914237), 111921778, LOC128127193 (128127193), 128133607.
5. D-Glyceraldehyde 3-phosphate + Glycerone phosphate <=> D-Fructose 1,6-bisphosphate. D-Fructose 1,6-bisphosphate <=> Glycerone phosphate + D-Glyceraldehyde 3-phosphate (R01068, EC 4.1.2.13). Catalysed by fructose-bisphosphate aldolase, class I: LOC111876064 (111876064), LOC111880432 (111880432), LOC111894420 (111894420), LOC111906577 (111906577), LOC111911266 (111911266), LOC111913347 (111913347), LOC111920372 (111920372).
6. D-Fructose 1,6-bisphosphate <=> D-Fructose 6-phosphate. D-Fructose 1,6-bisphosphate + H2O <=> D-Fructose 6-phosphate + Orthophosphate (R00762, EC 3.1.3.11). Catalysed by fructose-1,6-bisphosphatase I: 111887115, 111889456, FBP (111890618), 111899048.
7. D-Fructose 6-phosphate + D-Glyceraldehyde 3-phosphate <=> D-Erythrose 4-phosphate + D-Xylulose 5-phosphate (R01067, EC 2.2.1.1). Catalysed by transketolase: 111876927, 111921640.
8. D-Erythrose 4-phosphate + Glycerone phosphate <=> Sedoheptulose 1,7-bisphosphate. Sedoheptulose 1,7-bisphosphate <=> Glycerone phosphate + D-Erythrose 4-phosphate (R01829, EC 4.1.2.13). Catalysed by fructose-bisphosphate aldolase, class I: LOC111876064, LOC111880432, LOC111894420, LOC111906577, LOC111911266, LOC111913347, LOC111920372.
9. From the product of step 7: D-Erythrose 4-phosphate + D-Fructose 6-phosphate <=> Sedoheptulose 7-phosphate + D-Glyceraldehyde 3-phosphate. Sedoheptulose 7-phosphate + D-Glyceraldehyde 3-phosphate <=> D-Erythrose 4-phosphate + D-Fructose 6-phosphate (R08575, EC 2.2.1.2). Catalysed by transaldolase: 111903873, TRA2 (111912341).
10. From the product of step 8: Sedoheptulose 1,7-bisphosphate <=> Sedoheptulose 7-phosphate. Sedoheptulose 1,7-bisphosphate + H2O <=> Sedoheptulose 7-phosphate + Orthophosphate (R01845, EC 3.1.3.37). Catalysed by sedoheptulose-bisphosphatase: SBPASE (111901300).
11. Sedoheptulose 7-phosphate + D-Glyceraldehyde 3-phosphate <=> D-Ribose 5-phosphate + D-Xylulose 5-phosphate (R01641, EC 2.2.1.1). Catalysed by transketolase: 111876927, 111921640.
12. D-Ribose 5-phosphate <=> D-Ribulose 5-phosphate (R01056, EC 5.3.1.6). Catalysed by ribose 5-phosphate isomerase A: EMB3119 (111904403), LOC111905483 (111905483), LOC111911291 (111911291), LOC111912585 (111912585), 128129551.
13. From the product of step 11: D-Xylulose 5-phosphate <=> D-Ribulose 5-phosphate. D-Ribulose 5-phosphate <=> D-Xylulose 5-phosphate (R01529, EC 5.1.3.1). Catalysed by ribulose-phosphate 3-epimerase: 111912179, 111912872, 111916739.
14. D-Ribulose 5-phosphate <=> D-Ribulose 1,5-bisphosphate. ATP + D-Ribulose 5-phosphate <=> ADP + D-Ribulose 1,5-bisphosphate (R01523, EC 2.7.1.19). Catalysed by phosphoribulokinase: PRK (111882958), LOC111887521 (111887521).

Pentose phosphate pathway (Pentose phosphate cycle) (module M00004, complete in this genome)
1. beta-D-Glucose 6-phosphate <=> D-Glucono-1,5-lactone 6-phosphate. beta-D-Glucose 6-phosphate + NADP+ <=> D-Glucono-1,5-lactone 6-phosphate + NADPH + H+ (R02736, EC 1.1.1.363, 1.1.1.49). Catalysed by glucose-6-phosphate 1-dehydrogenase: 111889827, 111898143, G6PD1 (111900469). Alternatively: beta-D-Glucose 6-phosphate + NAD+ <=> D-Glucono-1,5-lactone 6-phosphate + NADH + H+ (R10907, EC 1.1.1.363). Catalysed by glucose-6-phosphate 1-dehydrogenase: 111889827, 111898143, G6PD1.
2. D-Glucono-1,5-lactone 6-phosphate <=> 6-Phospho-D-gluconate. D-Glucono-1,5-lactone 6-phosphate + H2O <=> 6-Phospho-D-gluconate (R02035, EC 3.1.1.31). Catalysed by 6-phosphogluconolactonase: 111892952, 111892955, 111903406, PGL1 (111912973).
3. 6-Phospho-D-gluconate <=> D-Ribulose 5-phosphate. 6-Phospho-D-gluconate + NADP+ <=> D-Ribulose 5-phosphate + CO2 + NADPH + H+ (R01528, EC 1.1.1.44). Catalysed by 6-phosphogluconate dehydrogenase: LOC111876659 (111876659), LOC111918769 (111918769). Alternatively: 6-Phospho-D-gluconate + NAD+ <=> D-Ribulose 5-phosphate + CO2 + NADH + H+ (R10221, EC 1.1.1.343). Catalysed by 6-phosphogluconate dehydrogenase: LOC111876659, LOC111918769.
4. D-Ribulose 5-phosphate <=> D-Xylulose 5-phosphate. Reaction R01529 (111912179, 111912872, 111916739), as in step 13 of module M00165.
5. From the product of step 3: D-Ribulose 5-phosphate <=> D-Ribose 5-phosphate. Reaction R01056 (EMB3119, LOC111905483, LOC111911291, LOC111912585, 128129551), as in step 12 of module M00165.
6. D-Ribose 5-phosphate + D-Xylulose 5-phosphate <=> Sedoheptulose 7-phosphate + D-Glyceraldehyde 3-phosphate. Reaction R01641 (111876927, 111921640), as in step 11 of module M00165.
7. Sedoheptulose 7-phosphate + D-Glyceraldehyde 3-phosphate <=> D-Erythrose 4-phosphate + D-Fructose 6-phosphate. Reaction R08575 (111903873, TRA2), as in step 9 of module M00165.
8. D-Erythrose 4-phosphate + D-Xylulose 5-phosphate <=> D-Fructose 6-phosphate + D-Glyceraldehyde 3-phosphate. Reaction R01067 (111876927, 111921640), as in step 7 of module M00165.
9. D-Fructose 6-phosphate <=> alpha-D-Glucose 6-phosphate. alpha-D-Glucose 6-phosphate <=> D-Fructose 6-phosphate (R13199, EC 5.3.1.9). Catalysed by glucose-6-phosphate isomerase: 111890295, PGI1 (111913409).
10. alpha-D-Glucose 6-phosphate <=> beta-D-Glucose 6-phosphate (R02739, EC 5.1.3.15, 5.3.1.9). Catalysed by glucose-6-phosphate 1-epimerase: 111876785, 111883093, 111889927, 111890849, 111894601, 111909415, 111909563, 111909586, 111909587, 111913863, 111913957, 111916159; glucose-6-phosphate isomerase: 111890295, PGI1.

C4-dicarboxylic acid cycle, NAD - malic enzyme type (module M00171, complete in this genome)
1. Phosphoenolpyruvate <=> Oxaloacetate. Orthophosphate + Oxaloacetate <=> H2O + Phosphoenolpyruvate + CO2 (R00345, EC 4.1.1.31). Catalysed by phosphoenolpyruvate carboxylase: LOC111889306 (111889306), LOC111893411 (111893411), PPC4 (111910462), LOC111913734 (111913734).
2. Oxaloacetate <=> L-Aspartate. L-Aspartate + 2-Oxoglutarate <=> Oxaloacetate + L-Glutamate (R00355, EC 2.6.1.1). Catalysed by aspartate aminotransferase, cytoplasmic: ASP3 (111885869), 111918610; aspartate aminotransferase, mitochondrial: ASP1 (111914645).
3. L-Aspartate <=> Oxaloacetate. Reaction R00355 (ASP3, 111918610, ASP1), as in step 2 of module M00171.
4. Oxaloacetate <=> (S)-Malate. (S)-Malate + NAD+ <=> Oxaloacetate + NADH + H+ (R00342, EC 1.1.1.37). Catalysed by malate dehydrogenase: 111883301, 111896027; malate dehydrogenase: LOC111877758 (111877758), LOC111881009 (111881009), LOC111885116 (111885116), MMDH1 (111919992), LOC111921241 (111921241).
5. (S)-Malate <=> Pyruvate. (S)-Malate + NAD+ <=> Pyruvate + CO2 + NADH + H+ (R00214, EC 1.1.1.39). Catalysed by malate dehydrogenase (decarboxylating): 111906043, 111912885, NAD-ME2 (111916924), 111921407.
6. Pyruvate <=> L-Alanine. L-Alanine + 2-Oxoglutarate <=> Pyruvate + L-Glutamate (R00258, EC 2.6.1.2). Catalysed by alanine transaminase: 111888347, 111906882, ALAAT2 (111910370); glutamate--glyoxylate aminotransferase: AOAT2 (111882299).
7. L-Alanine <=> Pyruvate. Reaction R00258 (111888347, 111906882, ALAAT2, AOAT2), as in step 6 of module M00171.
8. Pyruvate <=> Phosphoenolpyruvate. ATP + Pyruvate + Orthophosphate <=> AMP + Phosphoenolpyruvate + Diphosphate (R00206, EC 2.7.9.1). Catalysed by pyruvate, orthophosphate dikinase: PPDK (111915569).

C4-dicarboxylic acid cycle, NADP - malic enzyme type (module M00172, complete in this genome)
1. Phosphoenolpyruvate <=> Oxaloacetate. Reaction R00345 (LOC111889306, LOC111893411, PPC4, LOC111913734), as in step 1 of module M00171.
2. Oxaloacetate <=> (S)-Malate. (S)-Malate + NADP+ <=> Oxaloacetate + NADPH + H+ (R00343, EC 1.1.1.82). Catalysed by malate dehydrogenase (NADP+): 111911144.
3. (S)-Malate <=> Pyruvate + CO2. (S)-Malate + NADP+ <=> Pyruvate + CO2 + NADPH + H+ (R00216, EC 1.1.1.40). Catalysed by malate dehydrogenase (oxaloacetate-decarboxylating)(NADP+): 111877589, 111900083, 111905281, 111907937, 111908011.
4. Pyruvate <=> Phosphoenolpyruvate. Reaction R00206 (PPDK), as in step 8 of module M00171.

Assimilatory nitrate reduction, nitrate => ammonia (module M00531, complete in this genome)
1. Nitrate <=> Nitrite. Nitrite + NAD+ + H2O <=> Nitrate + NADH + H+ (R00794, EC 1.7.1.1, 1.7.1.2). Catalysed by nitrate reductase (NAD(P)H): LOC111893654 (111893654), LOC111902813 (111902813). Alternatively: Nitrite + NADP+ + H2O <=> Nitrate + NADPH + H+ (R00796, EC 1.7.1.2, 1.7.1.3). Catalysed by nitrate reductase (NAD(P)H): LOC111893654, LOC111902813.
2. Nitrite <=> Ammonia. Ammonia + 2 H2O + 6 Oxidized ferredoxin <=> Nitrite + 6 Reduced ferredoxin + 6 H+ (R00790, EC 1.7.7.1). Catalysed by ferredoxin-nitrite reductase: 111897687, 128127059.

Further reactions
* Acetyl-CoA <=> Malonyl-CoA. ATP + Acetyl-CoA + HCO3- <=> ADP + Orthophosphate + Malonyl-CoA (R00742, EC 6.4.1.2). Catalysed by acetyl-CoA carboxylase, biotin carboxylase subunit: CAC2 (111914647); acetyl-CoA carboxylase carboxyl transferase subunit alpha: CAC3 (111906760); acetyl-CoA carboxylase carboxyl transferase subunit beta: 122195724, LOC122197375 (122197375), 128126401, LOC128127048 (128127048), 128129014, 128129522, 128129552, 128132742, 128133220, 128133465, accD (3772810); acetyl-CoA carboxylase biotin carboxyl carrier protein: 111891077, 111910491; acetyl-CoA carboxylase / biotin carboxylase 1: 111921286.
* 3-Hydroxypropionyl-CoA <=> Propenoyl-CoA. 3-Hydroxypropionyl-CoA <=> Propenoyl-CoA + H2O (R03045, EC 4.2.1.17). Catalysed by enoyl-CoA hydratase: ECHIA (111911934).
* Succinate <=> Fumarate. Quinone + Succinate <=> Hydroquinone + Fumarate (R02164, EC 1.3.5.1). Catalysed by succinate dehydrogenase (ubiquinone) flavoprotein subunit: 111901866; succinate dehydrogenase (ubiquinone) iron-sulfur subunit: 111883051, 111908866, SDH2-3 (111917716); succinate dehydrogenase (ubiquinone) cytochrome b560 subunit: LOC111920968 (111920968); succinate dehydrogenase (ubiquinone) subunit 4: SDH4 (111896256).
* Fumarate <=> (S)-Malate. (S)-Malate <=> Fumarate + H2O (R01082, EC 4.2.1.2). Catalysed by fumarate hydratase, class II: FUM1 (111889042).
* Succinate semialdehyde <=> 4-Hydroxybutanoic acid. 4-Hydroxybutanoic acid + NADP+ <=> Succinate semialdehyde + H+ + NADPH (R09281, EC 1.1.1.-). Catalysed by glyoxylate/succinic semialdehyde reductase: GLYR1 (111878747), GLYR2 (111910325).
* Crotonoyl-CoA <=> (S)-3-Hydroxybutanoyl-CoA. (S)-3-Hydroxybutanoyl-CoA <=> Crotonoyl-CoA + H2O (R03026, EC 4.2.1.17). Catalysed by enoyl-CoA hydratase: ECHIA.
* Acetoacetyl-CoA <=> Acetyl-CoA. 2 Acetyl-CoA <=> CoA + Acetoacetyl-CoA (R00238, EC 2.3.1.9). Catalysed by acetyl-CoA C-acetyltransferase: 111900486, AACT1 (111912655), 111918670.
* 2-Oxoglutarate <=> Isocitrate. Isocitrate + NADP+ <=> 2-Oxoglutarate + CO2 + NADPH + H+ (R00267, EC 1.1.1.42). Catalysed by isocitrate dehydrogenase: LOC111883074 (111883074), LOC111916042 (111916042), LOC111921843 (111921843).
* Isocitrate <=> cis-Aconitate. Isocitrate <=> cis-Aconitate + H2O (R01900, EC 4.2.1.3). Catalysed by aconitate hydratase: LOC111902573 (111902573), LOC111912755 (111912755), LOC111919088 (111919088).
* cis-Aconitate <=> Citrate. Citrate <=> cis-Aconitate + H2O (R01325, EC 4.2.1.3). Catalysed by aconitate hydratase: LOC111902573, LOC111912755, LOC111919088.
* Citrate <=> Acetyl-CoA. ATP + Citrate + CoA <=> ADP + Orthophosphate + Acetyl-CoA + Oxaloacetate (R00352, EC 2.3.3.8). Catalysed by ATP citrate (pro-S)-lyase: LOC111880991 (111880991), LOC111881557 (111881557), LOC111910643 (111910643), LOC111912514 (111912514), LOC111914170 (111914170).
* Oxaloacetate + Acetyl-CoA <=> Citrate. Citrate + CoA <=> Acetyl-CoA + H2O + Oxaloacetate (R00351, EC 2.3.3.1). Catalysed by citrate synthase: ATCS (111878139), 111886807, 111902469.
* Isocitrate <=> Oxalosuccinate. Isocitrate + NADP+ <=> Oxalosuccinate + NADPH + H+ (R01899, EC 1.1.1.42). Catalysed by isocitrate dehydrogenase: LOC111883074, LOC111916042, LOC111921843.
* Oxalosuccinate <=> 2-Oxoglutarate. Oxalosuccinate <=> 2-Oxoglutarate + CO2 (R00268, EC 1.1.1.42). Catalysed by isocitrate dehydrogenase: LOC111883074, LOC111916042, LOC111921843.
* 2-Oxoglutarate <=> L-Glutamate. L-Glutamate + NADP+ + H2O <=> 2-Oxoglutarate + Ammonia + NADPH + H+ (R00248, EC 1.4.1.3, 1.4.1.4). Catalysed by glutamate dehydrogenase (NAD(P)+): LOC111893255 (111893255), LOC111905862 (111905862); glutamate dehydrogenase (NADP+): LOC111906865 (111906865).
* Glycine <=> L-Serine. 5,10-Methylenetetrahydrofolate + Glycine + H2O <=> Tetrahydrofolate + L-Serine (R00945, EC 2.1.2.1). Catalysed by glycine hydroxymethyltransferase: 111877987, 111891699, 111895989, 111898854, SHM4 (111905148), 111913660, 111917204.
* L-Serine <=> Hydroxypyruvate. L-Serine + Glyoxylate <=> Hydroxypyruvate + Glycine (R00588, EC 2.6.1.45). Catalysed by alanine-glyoxylate transaminase / serine-glyoxylate transaminase / serine-pyruvate transaminase: AGT (111881126).
* Hydroxypyruvate <=> D-Glycerate. D-Glycerate + NAD+ <=> Hydroxypyruvate + NADH + H+ (R01388, EC 1.1.1.29, 1.1.1.81). Catalysed by glycerate dehydrogenase: HPR (111884270); glyoxylate/hydroxypyruvate reductase: 111908205, 111920772, HPR3 (111920773).
* 2-Phospho-D-glycerate <=> Phosphoenolpyruvate. 2-Phospho-D-glycerate <=> Phosphoenolpyruvate + H2O (R00658, EC 4.2.1.11). Catalysed by enolase 1/2/3: 111880332, 111895869, 111898029, 111899814, 111903259, 111905759, 111906568.
* 5-Carboxy-2-pentenoyl-CoA <=> (3S)-3-Hydroxyadipyl-CoA. 5-Carboxy-2-pentenoyl-CoA + H2O <=> (3S)-3-Hydroxyadipyl-CoA (R06942, EC 4.2.1.17). Catalysed by enoyl-CoA hydratase: ECHIA.
* (3S)-3-Hydroxyadipyl-CoA <=> 3-Oxoadipyl-CoA. (3S)-3-Hydroxyadipyl-CoA + NAD+ <=> 3-Oxoadipyl-CoA + NADH + H+ (R06941, EC 1.1.1.157). Catalysed by 3-hydroxybutyryl-CoA dehydrogenase: 111910182.
* Acetate <=> Acetyl-CoA. ATP + Acetate + CoA <=> AMP + Diphosphate + Acetyl-CoA (R00235, EC 6.2.1.1). Catalysed by acetyl-CoA synthetase: LOC111888574 (111888574), ACS (111894960); acetate/butyrate---CoA ligase: AAE7 (111915365).
* Formate + Tetrahydrofolate <=> 10-Formyltetrahydrofolate. Tetrahydrofolate + Formate + ATP <=> ADP + Orthophosphate + 10-Formyltetrahydrofolate (R00943, EC 6.3.4.3). Catalysed by formate--tetrahydrofolate ligase: LOC111887867 (111887867), LOC111899820 (111899820).
* 5,10-Methylenetetrahydrofolate <=> 5-Methyltetrahydrofolate. 5-Methyltetrahydrofolate + NAD+ <=> 5,10-Methylenetetrahydrofolate + NADH + H+ (R07168, EC 1.5.1.54). Catalysed by methylenetetrahydrofolate reductase (NADH): 111894633.
* (2R)-3-Sulfolactate <=> 3-Sulfopyruvate. (2R)-3-Sulfolactate + NAD+ <=> 3-Sulfopyruvate + NADH + H+ (R07136, EC 1.1.1.37). Catalysed by malate dehydrogenase: 111883301, 111896027; malate dehydrogenase: LOC111877758, LOC111881009, LOC111885116, MMDH1, LOC111921241.
* L-Aspartate <=> 4-Phospho-L-aspartate. ATP + L-Aspartate <=> ADP + 4-Phospho-L-aspartate (R00480, EC 2.7.2.4). Catalysed by aspartate kinase: LOC111888682 (111888682), LOC111917006 (111917006); bifunctional aspartokinase / homoserine dehydrogenase 1: LOC111877761 (111877761).
* 4-Phospho-L-aspartate <=> L-Aspartate 4-semialdehyde. L-Aspartate 4-semialdehyde + Orthophosphate + NADP+ <=> 4-Phospho-L-aspartate + NADPH + H+ (R02291, EC 1.2.1.11). Catalysed by aspartate-semialdehyde dehydrogenase: 111904375.
* 3-Oxopropanoate <=> Acetyl-CoA. 3-Oxopropanoate + CoA + NAD+ <=> Acetyl-CoA + CO2 + NADH + H+ (R00705, EC 1.2.1.18, 1.2.1.27). Catalysed by malonate-semialdehyde dehydrogenase (acetylating) / methylmalonate-semialdehyde dehydrogenase: ALDH6B2 (111911479), 111913277.
* 3-Oxopropanoate <=> Acetyl-CoA. 3-Oxopropanoate + CoA + NADP+ <=> Acetyl-CoA + CO2 + NADPH + H+ (R00706, EC 1.2.1.18). Catalysed by malonate-semialdehyde dehydrogenase (acetylating) / methylmalonate-semialdehyde dehydrogenase: ALDH6B2, 111913277.
* D-Fructose 6-phosphate <=> D-Fructose 1,6-bisphosphate. ATP + D-Fructose 6-phosphate <=> ADP + D-Fructose 1,6-bisphosphate (R00756, EC 2.7.1.11). Catalysed by 6-phosphofructokinase 1: LOC111876612 (111876612), LOC111886168 (111886168), LOC111895239 (111895239), PFK2 (111895437), PFK4 (111905840), LOC111906091 (111906091), LOC111908950 (111908950), LOC111915981 (111915981), LOC111918376 (111918376).
* Oxaloacetate <=> Phosphoenolpyruvate. ATP + Oxaloacetate <=> ADP + Phosphoenolpyruvate + CO2 (R00341, EC 4.1.1.49). Catalysed by phosphoenolpyruvate carboxykinase (ATP): 111877438, 111900240.
* Sulfate <=> Adenylyl sulfate. ATP + Sulfate <=> Diphosphate + Adenylyl sulfate (R00529, EC 2.7.7.4). Catalysed by 3'-phosphoadenosine 5'-phosphosulfate synthase: 111890798, 111916083.
* Adenylyl sulfate <=> 3'-Phosphoadenylyl sulfate. ATP + Adenylyl sulfate <=> ADP + 3'-Phosphoadenylyl sulfate (R00509, EC 2.7.1.25). Catalysed by adenylylsulfate kinase: LOC111884247 (111884247), LOC111900212 (111900212), LOC111903105 (111903105), APK3 (111905340); 3'-phosphoadenosine 5'-phosphosulfate synthase: 111890798, 111916083.
* Sulfite <=> Hydrogen sulfide. Hydrogen sulfide + 6 Oxidized ferredoxin + 3 H2O <=> Sulfite + 6 Reduced ferredoxin + 6 H+ (R00859, EC 1.8.7.1). Catalysed by sulfite reductase (ferredoxin): SIR (111909124).
* Acetaldehyde <=> Acetate. Acetaldehyde + NAD+ + H2O <=> Acetate + NADH + H+ (R00710, EC 1.2.1.3). Catalysed by aldehyde dehydrogenase (NAD+): 111876444, 111877488, 111877489, 111891660, 111899175, 111899853, ALDH3H1 (111901932); aldehyde dehydrogenase family 7 member A1: ALDH7B4 (111910340).
* Glycolate <=> Glyoxylate. Glycolate + NADP+ <=> Glyoxylate + NADPH + H+ (R00465, EC 1.1.1.79). Catalysed by glyoxylate/hydroxypyruvate reductase: 111908205, 111920772, HPR3; glyoxylate/succinic semialdehyde reductase: GLYR1, GLYR2.
* Glycolate <=> Glyoxylate. Glycolate + Oxygen <=> Glyoxylate + Hydrogen peroxide (R00475, EC 1.1.3.15). Catalysed by (S)-2-hydroxy-acid oxidase: 111889738, 111910357, 111910358, 111912464, 111914719.
* Glycolate <=> Glyoxylate. Glycolate + NAD+ <=> Glyoxylate + NADH + H+ (R00717, EC 1.1.1.29). Catalysed by glycerate dehydrogenase: HPR.
* 3-Hydroxypropanoate <=> 3-Oxopropanoate. 3-Hydroxypropanoate + NAD+ <=> 3-Oxopropanoate + NADH + H+ (R01608, EC 1.1.1.59). Catalysed by 3-hydroxyisobutyrate/3-hydroxypropionate dehydrogenase: 111878357.
* Succinate <=> Succinyl-CoA. ITP + Succinate + CoA <=> IDP + Orthophosphate + Succinyl-CoA (R00727, EC 6.2.1.4). Catalysed by succinyl-CoA synthetase alpha subunit: LOC111884382 (111884382); succinyl-CoA synthetase beta subunit: LOC111881223 (111881223), LOC111893702 (111893702).
* Fumarate + Acetoacetate <=> 4-Fumarylacetoacetate. Acetoacetate + Fumarate <=> 4-Fumarylacetoacetate + H2O (R01364, EC 3.7.1.2). Catalysed by fumarylacetoacetase: LOC111881716 (111881716).
* (S)-Malate <=> Glyoxylate. (S)-Malate + CoA <=> Acetyl-CoA + H2O + Glyoxylate (R00472, EC 2.3.3.9). Catalysed by malate synthase: MLS (111880531).
* Pyruvate <=> Phosphoenolpyruvate. ATP + Pyruvate <=> ADP + Phosphoenolpyruvate (R00200, EC 2.7.1.40). Catalysed by pyruvate kinase: PKP-BETA1 (111876484), LOC111877096 (111877096), PKP-ALPHA (111888631), LOC111888822 (111888822), LOC111888851 (111888851), LOC111889921 (111889921), LOC111896981 (111896981), LOC111898622 (111898622), LOC111901174 (111901174), LOC111903010 (111903010), LOC111904242 (111904242), LOC111906559 (111906559), LOC111907144 (111907144), LOC111911122 (111911122).
* Pyruvate <=> Acetyl-CoA. Pyruvate + CoA + NAD+ <=> Acetyl-CoA + CO2 + NADH + H+ (R00209, EC 1.2.1.104). Catalysed by pyruvate dehydrogenase E1 component subunit alpha: 111888325, 111902033, 111902581; pyruvate dehydrogenase E1 component subunit beta: LOC111880649 (111880649), LOC111889866 (111889866), LOC111898300 (111898300), LOC111912324 (111912324), LOC111914722 (111914722); dihydrolipoyl dehydrogenase: LOC111882212 (111882212), LOC111890754 (111890754), LOC111890875 (111890875), LOC111909218 (111909218); pyruvate dehydrogenase E2 component (dihydrolipoyllysine-residue acetyltransferase): EMB3003 (111898179), LTA3 (111903007), 111910329, LTA2 (111916847).
* (S)-3-Hydroxybutanoyl-CoA <=> Acetoacetyl-CoA. (S)-3-Hydroxybutanoyl-CoA + NADP+ <=> Acetoacetyl-CoA + NADPH + H+ (R01976, EC 1.1.1.157). Catalysed by 3-hydroxybutyryl-CoA dehydrogenase: 111910182.
* L-Glutamate <=> L-Glutamine. 2 L-Glutamate + 2 Oxidized ferredoxin <=> L-Glutamine + 2-Oxoglutarate + 2 Reduced ferredoxin + 2 H+ (R00021, EC 1.4.7.1). Catalysed by glutamate synthase (ferredoxin): LOC111891706 (111891706).
* L-Glutamate <=> L-Glutamine. 2 L-Glutamate + NAD+ <=> L-Glutamine + 2-Oxoglutarate + NADH + H+ (R00093, EC 1.4.1.14). Catalysed by glutamate synthase (NADH): GLT1 (111918005).
* L-Glutamate <=> 2-Oxoglutarate. L-Glutamate + NAD+ + H2O <=> 2-Oxoglutarate + Ammonia + NADH + H+ (R00243, EC 1.4.1.3). Catalysed by glutamate dehydrogenase (NAD(P)+): LOC111893255, LOC111905862.
* 2-Oxoglutarate <=> Succinyl-CoA. 2-Oxoglutarate + CoA + NAD+ <=> Succinyl-CoA + CO2 + NADH + H+ (R08549, EC 1.2.1.105). Catalysed by 2-oxoglutarate dehydrogenase E1 component: LOC111887375 (111887375), LOC111921714 (111921714); dihydrolipoyl dehydrogenase: LOC111882212, LOC111890754, LOC111890875, LOC111909218; 2-oxoglutarate dehydrogenase E2 component (dihydrolipoamide succinyltransferase): LOC111907862 (111907862), LOC111912761 (111912761).
* L-Glutamate <=> 4-Aminobutanoate. L-Glutamate <=> 4-Aminobutanoate + CO2 (R00261, EC 4.1.1.15). Catalysed by glutamate decarboxylase: LOC111893802 (111893802), LOC111916043 (111916043).
* 4-Aminobutanoate <=> Succinate semialdehyde. 4-Aminobutanoate + Pyruvate <=> Succinate semialdehyde + L-Alanine (R10178, EC 2.6.1.96). Catalysed by 4-aminobutyrate---pyruvate transaminase: 111909672, 111910449.
* L-Glutamate <=> L-Glutamyl-tRNA(Glu). tRNA(Glu) + L-Glutamate + ATP <=> L-Glutamyl-tRNA(Glu) + Diphosphate + AMP (R05578, EC 6.1.1.17). Catalysed by glutamyl-tRNA synthetase: ERS (111896213), LOC111914004 (111914004), LOC111916830 (111916830), LOC111920226 (111920226).
* L-Glutamyl-tRNA(Glu) <=> (S)-4-Amino-5-oxopentanoate. L-Glutamyl-tRNA(Glu) + NADPH + H+ <=> (S)-4-Amino-5-oxopentanoate + tRNA(Glu) + NADP+ (R04109, EC 1.2.1.70). Catalysed by glutamyl-tRNA reductase: LOC111877439 (111877439), LOC111892988 (111892988), LOC111913285 (111913285).
* (S)-4-Amino-5-oxopentanoate <=> 5-Aminolevulinate. 5-Aminolevulinate <=> (S)-4-Amino-5-oxopentanoate (R02272, EC 5.4.3.8). Catalysed by glutamate-1-semialdehyde 2,1-aminomutase: 111920177.
